Pathway: Metabolic pathways - Streptomyces vietnamensis (part 6 of 9)
KEGG pathway svt01100
Organism: Streptomyces vietnamensis (Prokaryotes > Bacteria > Actinomycetota > Streptomyces)
The steps and any description are KEGG's general ones. This genome's genes are matched to them by orthology.

[Further reactions]
Cyclohexane-1-carboxylate <=> Cyclohexane-1-carbonyl-CoA. Cyclohexane-1-carboxylate + CoA + ATP <=> Cyclohexane-1-carbonyl-CoA + AMP + Diphosphate (R05620, EC 6.2.1.-). Catalysed by cyclohexanecarboxylate-CoA ligase: SVTN_03475.
L-Ribulose 5-phosphate <=> D-Xylulose 5-phosphate (R05850, EC 5.1.3.4). Catalysed by L-ribulose-5-phosphate 4-epimerase: araD (SVTN_36825).
Acetoacetate <=> (R)-3-Hydroxybutanoate. (R)-3-Hydroxybutanoate + NAD+ <=> Acetoacetate + NADH + H+ (R01361, EC 1.1.1.30). Catalysed by 3-hydroxybutyrate dehydrogenase: SVTN_04660.
dTDP-3-methyl-4-oxo-2,6-dideoxy-D-glucose <=> dTDP-3-methyl-4-oxo-2,6-dideoxy-L-allose (R08934, EC 5.1.3.-). Catalysed by NDP-hexose 5-epimerase: SVTN_18815.
3-Aminopropanal <=> beta-Alanine. 3-Aminopropanal + NAD+ + H2O <=> beta-Alanine + NADH + H+ (R00904, EC 1.2.1.3). Catalysed by aldehyde dehydrogenase (NAD+): SVTN_08080, SVTN_11435, SVTN_17010, SVTN_23795, SVTN_35995.
8-Amino-7-(carboxyamino)nonanoate <=> Dethiobiotin. 8-Amino-7-(carboxyamino)nonanoate + ATP <=> Dethiobiotin + ADP + Orthophosphate (R12934, EC 6.3.3.3). Catalysed by dethiobiotin synthetase: SVTN_05635.
D-Glucose 1-phosphate <=> CDP-glucose. CTP + D-Glucose 1-phosphate <=> Diphosphate + CDP-glucose (R00956, EC 2.7.7.33). Catalysed by glucose-1-phosphate cytidylyltransferase: SVTN_36045.
UDP-N-acetyl-alpha-D-glucosamine <=> UDP-N-acetyl-2-amino-2-deoxy-D-glucuronate. UDP-N-acetyl-alpha-D-glucosamine + 2 NAD+ + H2O <=> UDP-N-acetyl-2-amino-2-deoxy-D-glucuronate + 2 NADH + 2 H+ (R00421, EC 1.1.1.136). Catalysed by UDP-N-acetyl-D-glucosamine dehydrogenase: SVTN_23215.
Decaprenol phosphate + UDP-N-acetyl-D-glucosamine <=> GlcNAc-pyrophosphoryldecaprenol. UDP-N-acetyl-D-glucosamine + Decaprenol phosphate <=> UMP + GlcNAc-pyrophosphoryldecaprenol (R12075, EC 2.7.8.35). Catalysed by UDP-GlcNAc:undecaprenyl-phosphate/decaprenyl-phosphate GlcNAc-1-phosphate transferase: SVTN_25860.
1D-myo-Inositol 3-phosphate <=> myo-Inositol. 1D-myo-Inositol 3-phosphate + H2O <=> myo-Inositol + Orthophosphate (R01187, EC 3.1.3.25). Catalysed by myo-inositol-1(or 4)-monophosphatase: SVTN_28315.
gamma-Glutamyl-gamma-aminobutyraldehyde <=> 4-(L-gamma-Glutamylamino)butanoate. gamma-Glutamyl-gamma-aminobutyraldehyde + NAD+ + H2O <=> 4-(L-gamma-Glutamylamino)butanoate + NADH + H+ (R07417, EC 1.2.1.99). Catalysed by 4-(gamma-glutamylamino)butanal dehydrogenase: SVTN_35700.
gamma-Glutamyl-gamma-aminobutyraldehyde <=> 4-(L-gamma-Glutamylamino)butanoate. gamma-Glutamyl-gamma-aminobutyraldehyde + NADP+ + H2O <=> 4-(L-gamma-Glutamylamino)butanoate + NADPH + H+ (R07418, EC 1.2.1.99). Catalysed by 4-(gamma-glutamylamino)butanal dehydrogenase: SVTN_35700.
L-Tyrosine <=> 3,4-Dihydroxy-L-phenylalanine. L-Tyrosine + Oxygen <=> 3,4-Dihydroxy-L-phenylalanine + H2O (R00731, EC 1.14.18.1). Catalysed by tyrosinase: SVTN_24175.
2-Oxo-2,3-dihydrofuran-5-acetate <=> 3-Oxoadipate. 2-Oxo-2,3-dihydrofuran-5-acetate + H2O <=> 3-Oxoadipate (R02991, EC 3.1.1.24). Catalysed by 3-oxoadipate enol-lactonase: SVTN_03020, SVTN_23515; 3-oxoadipate enol-lactonase / 4-carboxymuconolactone decarboxylase: SVTN_30530, SVTN_37100.
1-Acyl-sn-glycerol 3-phosphate <=> Phosphatidate. Phosphatidate + CoA <=> 1-Acyl-sn-glycerol 3-phosphate + Acyl-CoA (R02241, EC 2.3.1.51). Catalysed by 1-acyl-sn-glycerol-3-phosphate acyltransferase: SVTN_05540, SVTN_07225, SVTN_08400, SVTN_10315.
1,2-Diacyl-sn-glycerol <=> Triacylglycerol. Triacylglycerol + CoA <=> 1,2-Diacyl-sn-glycerol + Acyl-CoA (R02251, EC 2.3.1.20). Catalysed by wax synthase / diacylglycerol O-acyltransferase: SVTN_33230.
2-Hydroxy-5-methyl-1-naphthoate <=> 2,7-Dihydroxy-5-methyl-1-naphthoate. 2-Hydroxy-5-methyl-1-naphthoate + 2 Reduced ferredoxin + 2 H+ + Oxygen <=> 2,7-Dihydroxy-5-methyl-1-naphthoate + 2 Oxidized ferredoxin + H2O (R10796, EC 1.14.15.31). Catalysed by 2-hydroxy-5-methyl-1-naphthoate 7-hydroxylase: SVTN_04005, SVTN_35390.
cis-4-Hydroxy-D-proline <=> 1-Pyrroline-4-hydroxy-2-carboxylate. cis-4-Hydroxy-D-proline + Acceptor <=> 1-Pyrroline-4-hydroxy-2-carboxylate + Reduced acceptor (R11428, EC 1.5.99.-). Catalysed by D-hydroxyproline dehydrogenase subunit beta: SVTN_02140; D-hydroxyproline dehydrogenase subunit alpha: SVTN_02130.
1-Pyrroline-4-hydroxy-2-carboxylate <=> 2,5-Dioxopentanoate. 1-Pyrroline-4-hydroxy-2-carboxylate + H2O <=> 2,5-Dioxopentanoate + Ammonia (R02280, EC 3.5.4.22). Catalysed by 1-pyrroline-4-hydroxy-2-carboxylate deaminase: SVTN_02125, SVTN_28830.
2,5-Dioxopentanoate <=> 2-Oxoglutarate. 2,5-Dioxopentanoate + NADP+ + H2O <=> 2-Oxoglutarate + NADPH + H+ (R00264, EC 1.2.1.3). Catalysed by aldehyde dehydrogenase (NAD+): SVTN_08080, SVTN_11435, SVTN_17010, SVTN_23795, SVTN_35995.
Prephenate <=> 3-(4-Hydroxyphenyl)pyruvate. Prephenate + NAD+ <=> 3-(4-Hydroxyphenyl)pyruvate + CO2 + NADH + H+ (R01728, EC 1.3.1.12). Catalysed by prephenate dehydrogenase: SVTN_08410, SVTN_32270.
Benzyl alcohol <=> Benzaldehyde. Benzyl alcohol + NAD+ <=> Benzaldehyde + NADH + H+ (R01763, EC 1.1.1.90). Catalysed by aryl-alcohol dehydrogenase: SVTN_36525.
L-Ornithine <=> D-Ornithine (R00672, EC 5.1.1.10). Catalysed by amino-acid racemase: SVTN_14145.
L-Arogenate <=> L-Phenylalanine. L-Arogenate <=> L-Phenylalanine + H2O + CO2 (R00691, EC 4.2.1.51). Catalysed by prephenate dehydratase: SVTN_19380.
N-Acetyl-D-mannosamine <=> N-Acetylneuraminate. N-Acetylneuraminate + Orthophosphate <=> N-Acetyl-D-mannosamine + Phosphoenolpyruvate + H2O (R01804, EC 2.5.1.56). Catalysed by N-acetylneuraminate synthase: SVTN_23655.
L-Glutamate 5-semialdehyde <=> L-Glutamate. L-Glutamate 5-semialdehyde + NADP+ + H2O <=> L-Glutamate + NADPH + H+ (R13148, EC 1.2.1.88). Catalysed by 1-pyrroline-5-carboxylate dehydrogenase: SVTN_26715.
O-Acetyl-L-serine + Hydrogen sulfide <=> L-Cysteine. O-Acetyl-L-serine + Hydrogen sulfide <=> L-Cysteine + Acetate (R00897, EC 2.5.1.47). Catalysed by cysteine synthase: SVTN_04780.
Starch <=> D-Glucose 1-phosphate. Starch + Orthophosphate <=> Amylose + D-Glucose 1-phosphate (R02111, EC 2.4.1.1). Catalysed by glycogen phosphorylase: SVTN_26270; 4-alpha-glucanotransferase: SVTN_13130.
UDP-alpha-D-galactose <=> UDP-alpha-D-galactofuranose (R00505, EC 5.4.99.9). Catalysed by UDP-galactopyranose mutase: SVTN_39610.
Hexadecanoic acid <=> Palmitoyl-CoA. ATP + Hexadecanoic acid + CoA <=> AMP + Palmitoyl-CoA + Diphosphate (R01280, EC 6.2.1.3). Catalysed by long-chain-fatty-acid---CoA ligase: SVTN_03005, SVTN_04595, SVTN_10360, SVTN_12645, SVTN_16265, SVTN_28845, SVTN_30150, SVTN_31060, SVTN_35610, SVTN_37375, SVTN_38595.
Ubiquinone + NADH + H+ => Ubiquinol + NAD+. Ubiquinone + NADH + H+ + 4 H+ <=> Ubiquinol + NAD+ + 4 H+ (R11945, EC 7.1.1.2). Catalysed by NADH-quinone oxidoreductase subunit A: SVTN_22275, SVTN_22455; NADH-quinone oxidoreductase subunit B: SVTN_22280, SVTN_22460; NADH-quinone oxidoreductase subunit C: SVTN_22285, SVTN_22465; NADH-quinone oxidoreductase subunit D: SVTN_16865, SVTN_22290; NADH-quinone oxidoreductase subunit E: SVTN_22295; NADH-quinone oxidoreductase subunit F: SVTN_22300; NADH-quinone oxidoreductase subunit G: SVTN_22305; NADH-quinone oxidoreductase subunit H: SVTN_22310, SVTN_22470; NADH-quinone oxidoreductase subunit I: SVTN_22315, SVTN_22475; NADH-quinone oxidoreductase subunit J: SVTN_22320, SVTN_22480; NADH-quinone oxidoreductase subunit K: SVTN_22325, SVTN_22485; NADH-quinone oxidoreductase subunit L: SVTN_22330, SVTN_22490; NADH-quinone oxidoreductase subunit M: SVTN_22335, SVTN_22495; NADH-quinone oxidoreductase subunit N: SVTN_22340, SVTN_22500.
D-Ribose 5-phosphate <=> 5-Phospho-alpha-D-ribose 1-diphosphate. ATP + D-Ribose 5-phosphate <=> AMP + 5-Phospho-alpha-D-ribose 1-diphosphate (R01049, EC 2.7.6.1). Catalysed by ribose-phosphate pyrophosphokinase: SVTN_15445.
ADP + Orthophosphate <=> ATP + H2O. ATP + H2O <=> ADP + Orthophosphate (R00086, EC 3.6.1.15). Catalysed by nucleoside-triphosphatase: SVTN_37200.
D-Ribose 5-phosphate + D-Glyceraldehyde 3-phosphate + L-Glutamine <=> Pyridoxal phosphate. D-Ribose 5-phosphate + D-Glyceraldehyde 3-phosphate + L-Glutamine <=> Pyridoxal phosphate + L-Glutamate + 3 H2O + Orthophosphate (R10089, EC 4.3.3.6). Catalysed by pyridoxal 5'-phosphate synthase pdxS subunit: SVTN_06975; pyridoxal 5'-phosphate synthase pdxT subunit: SVTN_06970.
2-Oxoadipate <=> Glutaryl-CoA. 2-Oxoadipate + CoA + NAD+ <=> Glutaryl-CoA + CO2 + NADH + H+ (R01933, EC 1.2.1.-). Catalysed by dihydrolipoyl dehydrogenase: SVTN_10600, SVTN_19360.
3-Dehydroshikimate <=> 3,4-Dihydroxybenzoate. 3-Dehydroshikimate <=> 3,4-Dihydroxybenzoate + H2O (R01627, EC 4.2.1.118). Catalysed by 3-dehydroshikimate dehydratase: SVTN_37125.
Cadaverine <=> N-Hydroxycadaverine. Cadaverine + FADH2 + Oxygen <=> N-Hydroxycadaverine + FAD + H2O (R13598, EC 1.14.13.-). Catalysed by putrescine/cadaverine/1,3-diaminopropane N-hydroxylase: SVTN_09680, SVTN_13765.
Malonyl-[acyl-carrier protein] + Hexadecanoyl-[acp] <=> 3-Oxostearoyl-[acp]. Hexadecanoyl-[acp] + Malonyl-[acyl-carrier protein] <=> 3-Oxostearoyl-[acp] + Acyl-carrier protein + CO2 (R07762, EC 2.3.1.179). Catalysed by 3-oxoacyl-[acyl-carrier-protein] synthase II: SVTN_01130, SVTN_12000, SVTN_28870.
3-Oxostearoyl-[acp] <=> (3R)-3-Hydroxyoctadecanoyl-[acyl-carrier protein]. 3-Oxostearoyl-[acp] + NADPH + H+ <=> (3R)-3-Hydroxyoctadecanoyl-[acyl-carrier protein] + NADP+ (R07763, EC 1.1.1.100). Catalysed by 3-oxoacyl-[acyl-carrier protein] reductase: SVTN_03390, SVTN_05945, SVTN_08730, SVTN_08855, SVTN_15955, SVTN_27765, SVTN_29885, SVTN_30435, SVTN_37885.
Octanoic acid <=> [Lipoyl-carrier protein E2]-N6-octanoyl-L-lysine. ATP + Octanoic acid + Lipoyl-carrier protein E2 <=> [Lipoyl-carrier protein E2]-N6-octanoyl-L-lysine + AMP + Diphosphate (R12429, EC 6.3.1.20). Catalysed by lipoate---protein ligase: SVTN_30675.
Retinol <=> Retinal. Retinol + NAD+ <=> Retinal + NADH + H+ (R02124, EC 1.1.1.1). Catalysed by S-(hydroxymethyl)glutathione dehydrogenase / alcohol dehydrogenase: SVTN_08075, SVTN_11240, SVTN_37385; alcohol dehydrogenase, propanol-preferring: SVTN_36135.
CoA <=> Acyl-carrier protein. CoA + Apo-[acyl-carrier protein] <=> Adenosine 3',5'-bisphosphate + Acyl-carrier protein (R01625, EC 2.7.8.7, 2.7.8.-). Catalysed by holo-[acyl-carrier protein] synthase: SVTN_21115, SVTN_23020; enterobactin synthetase component D / holo-[acyl-carrier protein] synthase: SVTN_28810; 4'-phosphopantetheinyl transferase: SVTN_01930, SVTN_03505, SVTN_03565, SVTN_28640.
Hexadecanoyl-[acp] <=> Hexadecenoyl-[acyl-carrier protein]. Hexadecanoyl-[acp] + 2 Reduced ferredoxin + Oxygen + 2 H+ <=> Hexadecenoyl-[acyl-carrier protein] + 2 Oxidized ferredoxin + 2 H2O (R08161, EC 1.14.19.2). Catalysed by acyl-[acyl-carrier protein] desaturase: SVTN_31350.
Acetoacetyl-CoA <=> Acetoacetate. Succinyl-CoA + Acetoacetate <=> Succinate + Acetoacetyl-CoA (R00410, EC 2.8.3.5). Catalysed by 3-oxoacid CoA-transferase subunit A: SVTN_37070; 3-oxoacid CoA-transferase subunit B: SVTN_37075.
Acetoacetyl-CoA <=> Acetoacetate. ATP + Acetoacetate + CoA <=> AMP + Diphosphate + Acetoacetyl-CoA (R01357, EC 6.2.1.16). Catalysed by acetoacetyl-CoA synthetase: SVTN_06335, SVTN_37815.
Acetoacetyl-CoA <=> (S)-3-Hydroxybutanoyl-CoA. (S)-3-Hydroxybutanoyl-CoA + NADP+ <=> Acetoacetyl-CoA + NADPH + H+ (R01976, EC 1.1.1.157). Catalysed by 3-hydroxybutyryl-CoA dehydrogenase: SVTN_04590, SVTN_07370, SVTN_18560, SVTN_25970, SVTN_30780, SVTN_36690.
(S)-3-Hydroxybutanoyl-CoA <=> (R)-3-Hydroxybutanoyl-CoA (R03276, EC 5.1.2.3). Catalysed by 3-hydroxyacyl-CoA dehydrogenase / enoyl-CoA hydratase / 3-hydroxybutyryl-CoA epimerase: SVTN_31430.
Butanoyl-CoA <=> Crotonoyl-CoA. Butanoyl-CoA + NADP+ <=> Crotonoyl-CoA + NADPH + H+ (R09738, EC 1.3.1.86). Catalysed by crotonyl-CoA reductase: SVTN_30770.
3-Oxopropanoate <=> beta-Alanine. beta-Alanine + 2-Oxoglutarate <=> 3-Oxopropanoate + L-Glutamate (R00908, EC 2.6.1.19, 2.6.1.55). Catalysed by 4-aminobutyrate aminotransferase: SVTN_30620; 4-aminobutyrate aminotransferase / (S)-3-amino-2-methylpropionate transaminase / 5-aminovalerate transaminase: SVTN_27440; taurine---2-oxoglutarate transaminase: SVTN_17540.
Propanoyl-CoA <=> Propanoyl phosphate. Propanoyl-CoA + Orthophosphate <=> Propanoyl phosphate + CoA (R00921, EC 2.3.1.8). Catalysed by phosphate acetyltransferase: SVTN_26145.
Methylmalonate <=> (R)-Methylmalonyl-CoA. Methylmalonate + CoA + ATP <=> (R)-Methylmalonyl-CoA + AMP + Diphosphate (R03383, EC 6.2.1.-). Catalysed by malonyl-CoA/methylmalonyl-CoA synthetase: SVTN_01340.
Propanoyl-CoA <=> 2-Methylacetoacetyl-CoA. Propanoyl-CoA + Acetyl-CoA <=> CoA + 2-Methylacetoacetyl-CoA (R00927, EC 2.3.1.16). Catalysed by acetyl-CoA acyltransferase: SVTN_11580, SVTN_35815, SVTN_11275, SVTN_29160.
Propanoyl-CoA <=> Enzyme N6-(S-propyldihydrolipoyl)lysine. Propanoyl-CoA + Enzyme N6-(dihydrolipoyl)lysine <=> CoA + Enzyme N6-(S-propyldihydrolipoyl)lysine (R10998, EC 2.3.1.168). Catalysed by 2-oxoisovalerate dehydrogenase E2 component (dihydrolipoyl transacylase): SVTN_18445, SVTN_18535.
Fumarate <=> L-Aspartate. L-Aspartate <=> Fumarate + Ammonia (R00490, EC 4.3.1.1). Catalysed by aspartate ammonia-lyase: aspA (SVTN_02505), aspA (SVTN_35685).
L-Glutamate <=> L-Glutamine. L-Glutamine + H2O <=> L-Glutamate + Ammonia (R00256, EC 3.5.1.2, 6.3.5.5). Catalysed by glutaminase: SVTN_02425; carbamoyl-phosphate synthase large subunit: carB; carbamoyl-phosphate synthase small subunit: SVTN_06775; phosphoribosylformylglycinamidine synthase subunit PurQ / glutaminase: SVTN_19985.
L-Glutamate <=> D-Glutamate (R00260, EC 5.1.1.3). Catalysed by glutamate racemase: SVTN_04680.
2-Oxoglutarate <=> L-Glutamate. 2 L-Glutamate + NADP+ <=> L-Glutamine + 2-Oxoglutarate + NADPH + H+ (R00114, EC 1.4.1.13). Catalysed by glutamate synthase (NADPH) large chain: SVTN_09815; glutamate synthase (NADPH) small chain: gltD.
L-Glutamate <=> (S)-1-Pyrroline-5-carboxylate. (S)-1-Pyrroline-5-carboxylate + NAD+ + 2 H2O <=> L-Glutamate + NADH + H+ (R00707, EC 1.2.1.88). Catalysed by 1-pyrroline-5-carboxylate dehydrogenase: SVTN_26715.
2-Oxoglutarate <=> L-Glutamate. L-Glutamate + NAD+ + H2O <=> 2-Oxoglutarate + Ammonia + NADH + H+ (R00243, EC 1.4.1.2, 1.4.1.3). Catalysed by glutamate dehydrogenase (NAD(P)+): SVTN_05135; glutamate dehydrogenase: SVTN_14620.
Glycine + 2-Oxoglutarate <=> Glyoxylate + L-Glutamate. Glycine + H2O + Oxygen <=> Glyoxylate + Ammonia + Hydrogen peroxide (R00366, EC 1.4.3.3). Catalysed by D-amino-acid oxidase: SVTN_31495, SVTN_33545.
Glyoxylate <=> 2-Hydroxy-3-oxopropanoate. 2 Glyoxylate <=> 2-Hydroxy-3-oxopropanoate + CO2 (R00013, EC 4.1.1.47). Catalysed by tartronate-semialdehyde synthase: SVTN_30245.
(4R)-4-Hydroxy-2-oxoglutarate <=> L-erythro-4-Hydroxyglutamate. L-erythro-4-Hydroxyglutamate + 2-Oxoglutarate <=> (4R)-4-Hydroxy-2-oxoglutarate + L-Glutamate (R05052, EC 2.6.1.1). Catalysed by aspartate aminotransferase: SVTN_22610; aspartate aminotransferase: SVTN_36360.
L-erythro-4-Hydroxyglutamate <=> L-1-Pyrroline-3-hydroxy-5-carboxylate. L-1-Pyrroline-3-hydroxy-5-carboxylate + NAD+ + 2 H2O <=> L-erythro-4-Hydroxyglutamate + NADH + H+ (R04444, EC 1.2.1.88). Catalysed by 1-pyrroline-5-carboxylate dehydrogenase: SVTN_26715.
L-erythro-4-Hydroxyglutamate <=> L-1-Pyrroline-3-hydroxy-5-carboxylate. L-1-Pyrroline-3-hydroxy-5-carboxylate + NADP+ + 2 H2O <=> L-erythro-4-Hydroxyglutamate + NADPH + H+ (R04445, EC 1.2.1.88). Catalysed by 1-pyrroline-5-carboxylate dehydrogenase: SVTN_26715.
L-erythro-4-Hydroxyglutamate <=> L-4-Hydroxyglutamate semialdehyde. L-erythro-4-Hydroxyglutamate + NADH + H+ <=> L-4-Hydroxyglutamate semialdehyde + NAD+ + H2O (R05051, EC 1.2.1.88). Catalysed by 1-pyrroline-5-carboxylate dehydrogenase: SVTN_26715.
Glyoxylate <=> Glycolate. Glycolate + Acceptor <=> Glyoxylate + Reduced acceptor (R00476, EC 1.1.99.14). Catalysed by glycolate dehydrogenase FAD-linked subunit: SVTN_14325.
Hydroxypyruvate <=> 2-Hydroxy-3-oxopropanoate (R01394, EC 5.3.1.22). Catalysed by hydroxypyruvate isomerase: SVTN_30270.
Glycine <=> L-2-Amino-3-oxobutanoic acid. Acetyl-CoA + Glycine <=> CoA + L-2-Amino-3-oxobutanoic acid (R00371, EC 2.3.1.29). Catalysed by glycine C-acetyltransferase: SVTN_03030.
Glycine <=> L-Threonine. L-Threonine <=> Glycine + Acetaldehyde (R00751, EC 4.1.2.48). Catalysed by threonine aldolase: SVTN_04985.
L-Threonine <=> L-2-Amino-3-oxobutanoic acid. L-Threonine + NAD+ <=> L-2-Amino-3-oxobutanoic acid + NADH + H+ (R01465, EC 1.1.1.103). Catalysed by threonine 3-dehydrogenase: tdh (SVTN_03035).
Ammonia <=> Carbamoyl phosphate. ATP + Ammonia + HCO3- <=> ADP + Carbamoyl phosphate + H2O (R00150, EC 2.7.2.2). Catalysed by carbamate kinase: SVTN_30865.
alpha-Aminopropiononitrile <=> Alanine. alpha-Aminopropiononitrile + 2 H2O <=> Alanine + Ammonia (R03542, EC 3.5.5.1). Catalysed by nitrilase: SVTN_02610.
gamma-Amino-gamma-cyanobutanoate <=> Glutamate. gamma-Amino-gamma-cyanobutanoate + 2 H2O <=> Glutamate + Ammonia (R01887, EC 3.5.5.1). Catalysed by nitrilase: SVTN_02610.
Acetate <=> Acetyl-CoA. ATP + Acetate + CoA <=> ADP + Acetyl-CoA + Orthophosphate (R00229, EC 6.2.1.13). Catalysed by acetate---CoA ligase (ADP-forming): SVTN_22025, SVTN_27940.
Acetate <=> Acetyl adenylate. ATP + Acetate <=> Diphosphate + Acetyl adenylate (R00316, EC 6.2.1.1). Catalysed by acetyl-CoA synthetase: SVTN_17310, SVTN_30220.
Acetyl adenylate <=> Acetyl-CoA. Acetyl adenylate + CoA <=> AMP + Acetyl-CoA (R00236, EC 6.2.1.1). Catalysed by acetyl-CoA synthetase: SVTN_17310, SVTN_30220.
Acetaldehyde <=> Acetate. Acetaldehyde + NAD+ + H2O <=> Acetate + NADH + H+ (R00710, EC 1.2.1.3). Catalysed by aldehyde dehydrogenase (NAD+): SVTN_08080, SVTN_11435, SVTN_17010, SVTN_23795, SVTN_35995.
Acetaldehyde <=> Acetate. Acetaldehyde + NADP+ + H2O <=> Acetate + NADPH + H+ (R00711, EC 1.2.1.-). Catalysed by aldehyde dehydrogenase: SVTN_37910.
Phosphonoacetate <=> Acetate. Phosphonoacetate + H2O <=> Acetate + Orthophosphate (R00318, EC 3.11.1.2). Catalysed by phosphonoacetate hydrolase: SVTN_38865.
Acetyl phosphate <=> Acetate. Acetyl phosphate + H2O <=> Acetate + Orthophosphate (R00317, EC 3.6.1.7). Catalysed by acylphosphatase: SVTN_27095.
Pyruvate <=> (R)-Lactate. (R)-Lactate + Acceptor <=> Pyruvate + Reduced acceptor (R00297, EC 1.1.99.6). Catalysed by D-lactate dehydrogenase: SVTN_05415.
Pyruvate <=> (S)-Lactate. (S)-Lactate + NAD+ <=> Pyruvate + NADH + H+ (R00703, EC 1.1.1.27). Catalysed by L-lactate dehydrogenase: SVTN_39630.
Pyruvate <=> (R)-Lactate. (R)-Lactate + NAD+ <=> Pyruvate + NADH + H+ (R00704, EC 1.1.1.28). Catalysed by D-lactate dehydrogenase: SVTN_10300.
Pyruvate <=> L-Cysteine. L-Cysteine + H2O <=> Hydrogen sulfide + Pyruvate + Ammonia (R00782, EC 4.4.1.1, 4.4.1.13). Catalysed by cystathionine gamma-lyase: SVTN_19165; cysteine-S-conjugate beta-lyase: SVTN_17680.
L-Cystine <=> Thiocysteine. L-Cystine + H2O <=> Pyruvate + Ammonia + Thiocysteine (R02408, EC 4.4.1.1, 4.4.1.13). Catalysed by cystathionine gamma-lyase: SVTN_19165; cysteine-S-conjugate beta-lyase: SVTN_17680.
L-Cysteate <=> 3-Sulfopyruvate. L-Cysteate + 2-Oxoglutarate <=> 3-Sulfopyruvate + L-Glutamate (R02433, EC 2.6.1.1). Catalysed by aspartate aminotransferase: SVTN_22610; aspartate aminotransferase: SVTN_36360.
D-Alanine <=> D-Alanyl-D-alanine. ATP + 2 D-Alanine <=> ADP + Orthophosphate + D-Alanyl-D-alanine (R01150, EC 6.3.2.4). Catalysed by D-alanine-D-alanine ligase: SVTN_27005.
Pyruvate <=> Mercaptopyruvate. Mercaptopyruvate + Thioredoxin <=> Hydrogen sulfide + Pyruvate + Thioredoxin disulfide (R03105, EC 2.8.1.2). Catalysed by thiosulfate/3-mercaptopyruvate sulfurtransferase: SVTN_20495, SVTN_28285, SVTN_36550.
L-Cysteine <=> D-Cysteine (R00903, EC 5.1.1.10). Catalysed by amino-acid racemase: SVTN_14145.
D-Cysteine <=> Pyruvate. D-Cysteine + H2O <=> Hydrogen sulfide + Ammonia + Pyruvate (R01874, EC 4.4.1.15). Catalysed by D-cysteine desulfhydrase: SVTN_36405.
Pyruvate <=> Acetate. Pyruvate + Ubiquinone + H2O <=> Acetate + Ubiquinol + CO2 (R03145, EC 1.2.5.1). Catalysed by pyruvate dehydrogenase (quinone): SVTN_03785, SVTN_29710, SVTN_33140.
3-Sulfinylpyruvate <=> 3-Sulfino-L-alanine. 3-Sulfino-L-alanine + 2-Oxoglutarate <=> 3-Sulfinylpyruvate + L-Glutamate (R02619, EC 2.6.1.1). Catalysed by aspartate aminotransferase: SVTN_22610; aspartate aminotransferase: SVTN_36360.
3-Sulfino-L-alanine <=> Sulfur dioxide. 3-Sulfino-L-alanine <=> L-Alanine + Sulfur dioxide (R00863, EC 4.1.1.12). Catalysed by aspartate 4-decarboxylase: SVTN_13840.
L-Cysteine + [Enzyme]-cysteine <=> [Enzyme]-S-sulfanylcysteine. [Enzyme]-cysteine + L-Cysteine <=> [Enzyme]-S-sulfanylcysteine + L-Alanine (R07460, EC 2.8.1.7). Catalysed by cysteine desulfurase: SVTN_10465, SVTN_25955, SVTN_26545.
3-Sulfino-L-alanine <=> Hypotaurine. 3-Sulfino-L-alanine <=> Hypotaurine + CO2 (R02466, EC 4.1.1.15). Catalysed by glutamate decarboxylase: SVTN_18005.
Taurine <=> L-Cysteate. L-Cysteate <=> Taurine + CO2 (R01682, EC 4.1.1.15). Catalysed by glutamate decarboxylase: SVTN_18005.
Taurine <=> Sulfoacetaldehyde. Taurine + 2-Oxoglutarate <=> Sulfoacetaldehyde + L-Glutamate (R01684, EC 2.6.1.55). Catalysed by taurine---2-oxoglutarate transaminase: SVTN_17540.
Mercaptopyruvate <=> L-Cysteine. L-Cysteine + 2-Oxoglutarate <=> Mercaptopyruvate + Glutamate (R00896, EC 2.6.1.1). Catalysed by aspartate aminotransferase: SVTN_22610; aspartate aminotransferase: SVTN_36360.
Phosphoenolpyruvate <=> Pyruvate. Nucleoside triphosphate + Pyruvate <=> NDP + Phosphoenolpyruvate (R02320, EC 2.7.1.40). Catalysed by pyruvate kinase: SVTN_09665, SVTN_26135.
Phosphoenolpyruvate <=> Enolpyruvoyl-2-diphospho-5'-guanosine. Phosphoenolpyruvate + GTP <=> Enolpyruvoyl-2-diphospho-5'-guanosine + Diphosphate (R12646, EC 2.7.7.105). Catalysed by 2-phospho-L-lactate/phosphoenolpyruvate guanylyltransferase: SVTN_26990.
Enolpyruvoyl-2-diphospho-5'-guanosine <=> Dehydro coenzyme F420-0. Enolpyruvoyl-2-diphospho-5'-guanosine + 7,8-Didemethyl-8-hydroxy-5-deazariboflavin <=> GMP + Dehydro coenzyme F420-0 (R12648, EC 2.7.8.28). Catalysed by LPPG:FO 2-phospho-L-lactate transferase: SVTN_14810.
Dehydro coenzyme F420-0 <=> Coenzyme F420-0. Coenzyme F420-0 + FMN <=> Dehydro coenzyme F420-0 + Reduced FMN (R12720, EC 1.3.8.17). Catalysed by dehydro coenzyme F420 reductase / coenzyme F420-0:L-glutamate ligase / coenzyme F420-1:gamma-L-glutamate ligase: SVTN_14815.
Oxaloacetate <=> L-Aspartate. L-Aspartate + H2O + Oxygen <=> Oxaloacetate + Ammonia + Hydrogen peroxide (R00357, EC 1.4.3.16). Catalysed by L-aspartate oxidase: SVTN_16820.
2-Oxoglutarate <=> Succinyl-CoA. 2-Oxoglutarate + CoA + NAD+ <=> Succinyl-CoA + CO2 + NADH + H+ (R08549, EC 1.2.1.105). Catalysed by dihydrolipoyl dehydrogenase: SVTN_10600, SVTN_19360; multifunctional 2-oxoglutarate metabolism enzyme: kgd.
D-Glutamate <=> D-Glutamine. D-Glutamine + H2O <=> D-Glutamate + Ammonia (R01579, EC 3.5.1.2). Catalysed by glutaminase: SVTN_02425; phosphoribosylformylglycinamidine synthase subunit PurQ / glutaminase: SVTN_19985.
L-Glutamine <=> D-Glutamine (R00579, EC 5.1.1.10). Catalysed by amino-acid racemase: SVTN_14145.
(3S)-Citramalyl-CoA <=> (S)-2-Methylmalate. Succinyl-CoA + (S)-2-Methylmalate <=> Succinate + (3S)-Citramalyl-CoA (R03154, EC 2.8.3.22). Catalysed by itaconate CoA-transferase: SVTN_08175.
trans,trans-Farnesyl diphosphate <=> (1E,4S,5E,7R)-Germacra-1(10),5-dien-11-ol. trans,trans-Farnesyl diphosphate + H2O <=> (1E,4S,5E,7R)-Germacra-1(10),5-dien-11-ol + Diphosphate (R07647, EC 4.2.3.22). Catalysed by germacradienol/geosmin synthase: SVTN_02895.
2-Methylpropanoyl-CoA <=> 2-Methylprop-2-enoyl-CoA. 2-Methylpropanoyl-CoA + Acceptor <=> 2-Methylprop-2-enoyl-CoA + Reduced acceptor (R02661, EC 1.3.8.5, 1.3.8.7). Catalysed by acyl-CoA dehydrogenase: SVTN_05145, SVTN_07940, SVTN_29060, SVTN_30190, SVTN_31815, SVTN_34245, SVTN_36680, SVTN_36685; short-chain 2-methylacyl-CoA dehydrogenase: SVTN_13735.
2-Methylprop-2-enoyl-CoA <=> (S)-3-Hydroxyisobutyryl-CoA. 2-Methylprop-2-enoyl-CoA + H2O <=> (S)-3-Hydroxyisobutyryl-CoA (R04224, EC 4.2.1.17). Catalysed by enoyl-CoA hydratase: SVTN_26345; 3-hydroxyacyl-CoA dehydrogenase / enoyl-CoA hydratase / 3-hydroxybutyryl-CoA epimerase: SVTN_31430.
(S)-Methylmalonate semialdehyde <=> Propanoyl-CoA. (S)-Methylmalonate semialdehyde + CoA + NAD+ <=> Propanoyl-CoA + CO2 + NADH + H+ (R00935, EC 1.2.1.27). Catalysed by malonate-semialdehyde dehydrogenase (acetylating) / methylmalonate-semialdehyde dehydrogenase: SVTN_13515.
(S)-Methylmalonate semialdehyde <=> Methylmalonate. (S)-Methylmalonate semialdehyde + NAD+ + H2O <=> Methylmalonate + NADH + H+ (R03869, EC 1.2.1.3). Catalysed by aldehyde dehydrogenase (NAD+): SVTN_08080, SVTN_11435, SVTN_17010, SVTN_23795, SVTN_35995.
(S)-Methylmalonate semialdehyde <=> L-3-Aminoisobutanoate. L-3-Aminoisobutanoate + 2-Oxoglutarate <=> (S)-Methylmalonate semialdehyde + L-Glutamate (R04188, EC 2.6.1.22). Catalysed by 4-aminobutyrate aminotransferase / (S)-3-amino-2-methylpropionate transaminase / 5-aminovalerate transaminase: SVTN_27440.
2-Methylpropanoyl-CoA <=> [Dihydrolipoyllysine-residue (2-methylpropanoyl)transferase] S-(2-methylpropanoyl)dihydrolipoyllysine. 2-Methylpropanoyl-CoA + Enzyme N6-(dihydrolipoyl)lysine <=> CoA + [Dihydrolipoyllysine-residue (2-methylpropanoyl)transferase] S-(2-methylpropanoyl)dihydrolipoyllysine (R02662, EC 2.3.1.168). Catalysed by 2-oxoisovalerate dehydrogenase E2 component (dihydrolipoyl transacylase): SVTN_18445, SVTN_18535.
Phenylpyruvate <=> 2-Hydroxyphenylacetate. Phenylpyruvate + Oxygen <=> 2-Hydroxyphenylacetate + CO2 (R01372, EC 1.13.11.27). Catalysed by 4-hydroxyphenylpyruvate dioxygenase: SVTN_14335.
2-Phenylacetamide <=> Phenylacetic acid. 2-Phenylacetamide + H2O <=> Phenylacetic acid + Ammonia (R02540, EC 3.5.1.4). Catalysed by amidase: SVTN_01330, SVTN_02210, SVTN_04210.
Maleylpyruvate <=> 3-Fumarylpyruvate (R03868, EC 5.2.1.4). Catalysed by maleylpyruvate isomerase: SVTN_09415.
L-Phenylalanine <=> 2-Phenylacetamide. L-Phenylalanine + Oxygen <=> 2-Phenylacetamide + CO2 (R00698, EC 1.11.1.21). Catalysed by catalase-peroxidase: SVTN_32560, SVTN_34630.
L-Tyrosine + 3,4-Dihydroxy-L-phenylalanine <=> Dopaquinone. 3,4-Dihydroxy-L-phenylalanine + L-Tyrosine + Oxygen <=> Dopaquinone + 3,4-Dihydroxy-L-phenylalanine + H2O (R02078, EC 1.14.18.1). Catalysed by tyrosinase: SVTN_24175.
3-(4-Hydroxyphenyl)pyruvate <=> (S)-4-Hydroxymandelate. 3-(4-Hydroxyphenyl)pyruvate + Oxygen <=> (S)-4-Hydroxymandelate + CO2 (R06632, EC 1.13.11.46). Catalysed by 4-hydroxymandelate synthase: SVTN_32165, SVTN_32295.
(S)-4-Hydroxymandelate <=> 4-Hydroxyphenylglyoxylate. (S)-4-Hydroxymandelate + Oxygen <=> 4-Hydroxyphenylglyoxylate + Hydrogen peroxide (R06633, EC 1.1.3.46). Catalysed by 4-hydroxymandelate oxidase: SVTN_15860.
4-Hydroxyphenylglyoxylate <=> L-4-Hydroxyphenylglycine. 4-Hydroxyphenylglyoxylate + L-Tyrosine <=> L-4-Hydroxyphenylglycine + 3-(4-Hydroxyphenyl)pyruvate (R06626, EC 2.6.1.103). Catalysed by (S)-3,5-dihydroxyphenylglycine transaminase: SVTN_32170.
4-Hydroxyphenylacetate <=> 3,4-Dihydroxyphenylacetate. 4-Hydroxyphenylacetate + Oxygen + NADH + H+ <=> 3,4-Dihydroxyphenylacetate + NAD+ + H2O (R02698, EC 1.14.14.9). Catalysed by 4-hydroxyphenylacetate 3-monooxygenase: SVTN_26250.
Mandelonitrile <=> Prunasin. Prunasin + H2O <=> Mandelonitrile + D-Glucose (R02558, EC 3.2.1.21). Catalysed by beta-glucosidase: SVTN_00960, SVTN_12015; beta-glucosidase: SVTN_00950, SVTN_32515, SVTN_32800, SVTN_35255.
Prunasin <=> Amygdalin. Prunasin + D-Glucose <=> Amygdalin + H2O (R02985, EC 3.2.1.21). Catalysed by beta-glucosidase: SVTN_00960, SVTN_12015; beta-glucosidase: SVTN_00950, SVTN_32515, SVTN_32800, SVTN_35255.
Quercetin <=> Isoquercitrin. Isoquercitrin + H2O <=> Quercetin + beta-D-Glucose (R13065, EC 3.2.1.21). Catalysed by beta-glucosidase: SVTN_00960, SVTN_12015; beta-glucosidase: SVTN_00950, SVTN_32515, SVTN_32800, SVTN_35255.
4-Coumaryl alcohol <=> p-Hydroxyphenyl lignin (R04007, EC 1.11.1.21). Catalysed by catalase-peroxidase: SVTN_32560, SVTN_34630.
Coniferyl alcohol <=> Guaiacyl lignin (R02596, EC 1.11.1.21). Catalysed by catalase-peroxidase: SVTN_32560, SVTN_34630.
Sinapyl alcohol <=> Syringyl lignin (R03919, EC 1.11.1.21). Catalysed by catalase-peroxidase: SVTN_32560, SVTN_34630.
Itaconate <=> Itaconyl-CoA. ATP + Itaconate + CoA <=> ADP + Orthophosphate + Itaconyl-CoA (R02404, EC 6.2.1.5). Catalysed by succinyl-CoA synthetase alpha subunit: SVTN_23350; succinyl-CoA synthetase beta subunit: SVTN_23345.
Itaconate <=> Itaconyl-CoA. Succinyl-CoA + Itaconate <=> Succinate + Itaconyl-CoA (R02407, EC 2.8.3.-). Catalysed by itaconate CoA-transferase: SVTN_08175.
2-Deoxy-5-keto-D-gluconic acid 6-phosphate <=> 2-Deoxy-5-keto-D-gluconic acid. 2-Deoxy-5-keto-D-gluconic acid + ATP <=> 2-Deoxy-5-keto-D-gluconic acid 6-phosphate + ADP (R05661, EC 2.7.1.92). Catalysed by 5-dehydro-2-deoxygluconokinase: SVTN_13530.
D-Fructose 6-phosphate <=> D-Fructose 1,6-bisphosphate. Diphosphate + D-Fructose 6-phosphate <=> Orthophosphate + D-Fructose 1,6-bisphosphate (R00764, EC 2.7.1.90). Catalysed by ATP-dependent phosphofructokinase / diphosphate-dependent phosphofructokinase: SVTN_05520, SVTN_26150.
D-Ribulose 5-phosphate <=> D-Ribulose. ATP + D-Ribulose <=> ADP + D-Ribulose 5-phosphate (R01526, EC 2.7.1.16). Catalysed by L-ribulokinase: SVTN_36815.
GTP <=> Guanosine 3'-diphosphate 5'-triphosphate. ATP + GTP <=> AMP + Guanosine 3'-diphosphate 5'-triphosphate (R00429, EC 2.7.6.5). Catalysed by GTP diphosphokinase / guanosine-3',5'-bis(diphosphate) 3'-diphosphatase: SVTN_06925, SVTN_28005.
Guanosine 3'-diphosphate 5'-triphosphate <=> Guanosine 3',5'-bis(diphosphate). Guanosine 3'-diphosphate 5'-triphosphate + H2O <=> Guanosine 3',5'-bis(diphosphate) + Orthophosphate (R03409, EC 3.6.1.11, 3.6.1.40). Catalysed by exopolyphosphatase / guanosine-5'-triphosphate,3'-diphosphate pyrophosphatase: SVTN_15100, SVTN_16695.
Guanosine 3',5'-bis(diphosphate) <=> GDP. Guanosine 3',5'-bis(diphosphate) + H2O <=> GDP + Diphosphate (R00336, EC 3.1.7.2). Catalysed by GTP diphosphokinase / guanosine-3',5'-bis(diphosphate) 3'-diphosphatase: SVTN_06925, SVTN_28005; guanosine-3',5'-bis(diphosphate) 3'-pyrophosphohydrolase: SVTN_33500.
GDP <=> GTP. GTP + Pyruvate <=> GDP + Phosphoenolpyruvate (R00430, EC 2.7.1.40). Catalysed by pyruvate kinase: SVTN_09665, SVTN_26135.
